A KEGG organism pathway
Organism: Pseudomonas monteilii SB3101 (Prokaryotes > Bacteria > other Gammaproteobacteria > Pseudomonas) (part 3 of 10)
The steps and any description are KEGG's general ones. This genome's genes are matched to them by orthology.

## Reaction sequence 18
(8) D-Fructose 1,6-bisphosphate <=> D-Fructose 6-phosphate. D-Fructose 1,6-bisphosphate + H2O <=> D-Fructose 6-phosphate + Orthophosphate (R00762, EC 3.1.3.11). Catalysed by fructose-1,6-bisphosphatase I: X970_23760.

## Reaction sequence 19
(1) Benzoate <=> (1R,6S)-1,6-Dihydroxycyclohexa-2,4-diene-1-carboxylate. Benzoate + NADH + H+ + Oxygen <=> (1R,6S)-1,6-Dihydroxycyclohexa-2,4-diene-1-carboxylate + NAD+ (R05621, EC 1.14.12.10). Catalysed by benzoate/toluate 1,2-dioxygenase subunit alpha: X970_12820; benzoate/toluate 1,2-dioxygenase subunit beta: X970_12815; benzoate/toluate 1,2-dioxygenase reductase component: X970_12810.
(2) (1R,6S)-1,6-Dihydroxycyclohexa-2,4-diene-1-carboxylate <=> Catechol. (1R,6S)-1,6-Dihydroxycyclohexa-2,4-diene-1-carboxylate + NAD+ <=> Catechol + NADH + CO2 + H+ (R00813, EC 1.3.1.25). Catalysed by dihydroxycyclohexadiene carboxylate dehydrogenase: benD (X970_12805).
(3) New starting compound: Toluate <=> cis-1,2-Dihydroxy-4-methylcyclohexa-3,5-diene-1-carboxylate. Toluate + Oxygen + NADH + H+ <=> cis-1,2-Dihydroxy-4-methylcyclohexa-3,5-diene-1-carboxylate + NAD+ (R05290, EC 1.14.12.-). Catalysed by benzoate/toluate 1,2-dioxygenase subunit alpha: X970_12820; benzoate/toluate 1,2-dioxygenase subunit beta: X970_12815; benzoate/toluate 1,2-dioxygenase reductase component: X970_12810.
(4) cis-1,2-Dihydroxy-4-methylcyclohexa-3,5-diene-1-carboxylate <=> 4-Methylcatechol. cis-1,2-Dihydroxy-4-methylcyclohexa-3,5-diene-1-carboxylate + NAD+ <=> 4-Methylcatechol + CO2 + NADH + H+ (R05292, EC 1.3.1.67). Catalysed by dihydroxycyclohexadiene carboxylate dehydrogenase: benD.
(5) New starting compound: o-Toluate <=> 1,2-Dihydroxy-6-methylcyclohexa-3,5-dienecarboxylate. o-Toluate + Oxygen + NADH + H+ <=> 1,2-Dihydroxy-6-methylcyclohexa-3,5-dienecarboxylate + NAD+ (R05428, EC 1.14.12.-). Catalysed by benzoate/toluate 1,2-dioxygenase subunit alpha: X970_12820; benzoate/toluate 1,2-dioxygenase subunit beta: X970_12815; benzoate/toluate 1,2-dioxygenase reductase component: X970_12810.
(6) 1,2-Dihydroxy-6-methylcyclohexa-3,5-dienecarboxylate <=> 2,3-Dihydroxytoluene. 1,2-Dihydroxy-6-methylcyclohexa-3,5-dienecarboxylate + NAD+ <=> 2,3-Dihydroxytoluene + NADH + CO2 + H+ (R05314, EC 1.3.1.68). Catalysed by dihydroxycyclohexadiene carboxylate dehydrogenase: benD.
(7) New starting compound: m-Methylbenzoate <=> 1,6-Dihydroxy-5-methylcyclohexa-2,4-dienecarboxylate. m-Methylbenzoate + NADH + Oxygen + H+ <=> 1,6-Dihydroxy-5-methylcyclohexa-2,4-dienecarboxylate + NAD+ (R05665, EC 1.14.12.-). Catalysed by benzoate/toluate 1,2-dioxygenase subunit alpha: X970_12820; benzoate/toluate 1,2-dioxygenase subunit beta: X970_12815; benzoate/toluate 1,2-dioxygenase reductase component: X970_12810.
(8) 1,6-Dihydroxy-5-methylcyclohexa-2,4-dienecarboxylate <=> 2,3-Dihydroxytoluene. 1,6-Dihydroxy-5-methylcyclohexa-2,4-dienecarboxylate + NAD+ <=> 2,3-Dihydroxytoluene + CO2 + NADH + H+ (R05309, EC 1.3.1.-). Catalysed by dihydroxycyclohexadiene carboxylate dehydrogenase: benD.

## Reaction sequence 20
(1) L-Glutamyl-tRNA(Glu) <=> (S)-4-Amino-5-oxopentanoate. Reaction R04109 (X970_02155), as in step 2 of reaction sequence 10.
(2) (S)-4-Amino-5-oxopentanoate <=> 5-Aminolevulinate. Reaction R02272 (X970_22455), as in step 3 of reaction sequence 10.
(3) 5-Aminolevulinate <=> Porphobilinogen. Reaction R00036 (X970_14010), as in step 4 of reaction sequence 10.
(4) Porphobilinogen <=> Hydroxymethylbilane. Reaction R00084 (X970_26655), as in step 5 of reaction sequence 10.
(5) Hydroxymethylbilane <=> Uroporphyrinogen III. Reaction R03165 (X970_26660), as in step 6 of reaction sequence 10.
(6) Uroporphyrinogen III <=> Precorrin 2. 2 S-Adenosyl-L-methionine + Uroporphyrinogen III <=> 2 S-Adenosyl-L-homocysteine + Precorrin 2 (R03194, EC 2.1.1.107). Catalysed by uroporphyrin-III C-methyltransferase / precorrin-2 dehydrogenase / sirohydrochlorin ferrochelatase: X970_15885; uroporphyrin-III C-methyltransferase: X970_06295; uroporphyrin-III C-methyltransferase: X970_26665.
(7) Precorrin 2 <=> Sirohydrochlorin. Precorrin 2 + NAD+ <=> Sirohydrochlorin + NADH + H+ (R03947, EC 1.3.1.76). Catalysed by uroporphyrin-III C-methyltransferase / precorrin-2 dehydrogenase / sirohydrochlorin ferrochelatase: X970_15885.
(8) Sirohydrochlorin <=> Siroheme. Siroheme + 2 H+ <=> Fe2+ + Sirohydrochlorin (R02864, EC 4.99.1.4). Catalysed by uroporphyrin-III C-methyltransferase / precorrin-2 dehydrogenase / sirohydrochlorin ferrochelatase: X970_15885.

## Reaction sequence 21
(1) GTP <=> Formamidopyrimidine nucleoside triphosphate. GTP + H2O <=> Formamidopyrimidine nucleoside triphosphate (R00428, EC 3.5.4.16). Catalysed by GTP cyclohydrolase IA: X970_05240; GTP cyclohydrolase IB: X970_25400.
(2) Formamidopyrimidine nucleoside triphosphate <=> 2,5-Diaminopyrimidine nucleoside triphosphate. Formamidopyrimidine nucleoside triphosphate + H2O <=> 2,5-Diaminopyrimidine nucleoside triphosphate + Formate (R05046, EC 3.5.4.16). Catalysed by GTP cyclohydrolase IA: X970_05240; GTP cyclohydrolase IB: X970_25400.
(3) 2,5-Diaminopyrimidine nucleoside triphosphate <=> 2,5-Diamino-6-(5'-triphosphoryl-3',4'-trihydroxy-2'-oxopentyl)-amino-4-oxopyrimidine (R05048, EC 3.5.4.16). Catalysed by GTP cyclohydrolase IA: X970_05240; GTP cyclohydrolase IB: X970_25400.
(4) 2,5-Diamino-6-(5'-triphosphoryl-3',4'-trihydroxy-2'-oxopentyl)-amino-4-oxopyrimidine <=> 7,8-Dihydroneopterin 3'-triphosphate. 7,8-Dihydroneopterin 3'-triphosphate + H2O <=> 2,5-Diamino-6-(5'-triphosphoryl-3',4'-trihydroxy-2'-oxopentyl)-amino-4-oxopyrimidine (R04639, EC 3.5.4.16). Catalysed by GTP cyclohydrolase IA: X970_05240; GTP cyclohydrolase IB: X970_25400.
(5) 7,8-Dihydroneopterin 3'-triphosphate <=> 6-Carboxy-5,6,7,8-tetrahydropterin. 7,8-Dihydroneopterin 3'-triphosphate + H2O <=> 6-Carboxy-5,6,7,8-tetrahydropterin + Acetaldehyde + Triphosphate (R09959, EC 4.1.2.50). Catalysed by 6-pyruvoyltetrahydropterin/6-carboxytetrahydropterin synthase: X970_07550.
(6) 6-Carboxy-5,6,7,8-tetrahydropterin <=> 7-Carboxy-7-carbaguanine. 6-Carboxy-5,6,7,8-tetrahydropterin <=> 7-Carboxy-7-carbaguanine + Ammonia (R10002, EC 4.3.99.3). Catalysed by 7-carboxy-7-deazaguanine synthase: X970_19155.
(7) 7-Carboxy-7-carbaguanine <=> 7-Cyano-7-carbaguanine. 2 ATP + Ammonia + 7-Carboxy-7-carbaguanine <=> 2 AMP + 2 Diphosphate + 7-Cyano-7-carbaguanine (R09978, EC 6.3.4.20). Catalysed by 7-cyano-7-deazaguanine synthase: X970_19150.
(8) 7-Cyano-7-carbaguanine <=> 7-Aminomethyl-7-carbaguanine. 7-Aminomethyl-7-carbaguanine + 2 NADP+ <=> 7-Cyano-7-carbaguanine + 2 NADPH + 2 H+ (R07605, EC 1.7.1.13). Catalysed by 7-cyano-7-deazaguanine reductase: queF (X970_06665).

## Reaction sequence 22
(1) Phosphoenolpyruvate + D-Erythrose 4-phosphate <=> 2-Dehydro-3-deoxy-D-arabino-heptonate 7-phosphate. Phosphoenolpyruvate + D-Erythrose 4-phosphate + H2O <=> 2-Dehydro-3-deoxy-D-arabino-heptonate 7-phosphate + Orthophosphate (R01826, EC 2.5.1.54). Catalysed by 3-deoxy-7-phosphoheptulonate synthase: X970_05445, X970_07465, X970_12145.
(2) 2-Dehydro-3-deoxy-D-arabino-heptonate 7-phosphate <=> 3-Dehydroquinate. 2-Dehydro-3-deoxy-D-arabino-heptonate 7-phosphate <=> 3-Dehydroquinate + Orthophosphate (R03083, EC 4.2.3.4). Catalysed by 3-dehydroquinate synthase: X970_23935.
(3) 3-Dehydroquinate <=> 3-Dehydroshikimate. 3-Dehydroquinate <=> 3-Dehydroshikimate + H2O (R03084, EC 4.2.1.10). Catalysed by 3-dehydroquinate dehydratase II: X970_01215, X970_07905.
(4) 3-Dehydroshikimate <=> Shikimate. Shikimate + NADP+ <=> 3-Dehydroshikimate + NADPH + H+ (R02413, EC 1.1.1.25). Catalysed by shikimate dehydrogenase: aroE (X970_09565), X970_15235, aroE (X970_26030).
(5) Shikimate <=> Shikimate 3-phosphate. ATP + Shikimate <=> ADP + Shikimate 3-phosphate (R02412, EC 2.7.1.71). Catalysed by shikimate kinase: aroK (X970_23940).
(6) Shikimate 3-phosphate <=> 5-O-(1-Carboxyvinyl)-3-phosphoshikimate. Phosphoenolpyruvate + Shikimate 3-phosphate <=> Orthophosphate + 5-O-(1-Carboxyvinyl)-3-phosphoshikimate (R03460, EC 2.5.1.19). Catalysed by cyclohexadieny/prephenate dehydrogenase / 3-phosphoshikimate 1-carboxyvinyltransferase: X970_04955.
(7) 5-O-(1-Carboxyvinyl)-3-phosphoshikimate <=> Chorismate. 5-O-(1-Carboxyvinyl)-3-phosphoshikimate <=> Chorismate + Orthophosphate (R01714, EC 4.2.3.5). Catalysed by chorismate synthase: X970_05275.

## Reaction sequence 23
(1) D-Erythrose 4-phosphate <=> 4-Phospho-D-erythronate. D-Erythrose 4-phosphate + NAD+ + H2O <=> 4-Phospho-D-erythronate + NADH + H+ (R01825, EC 1.2.1.72). Catalysed by D-erythrose 4-phosphate dehydrogenase: gapA (X970_23375).
(2) 4-Phospho-D-erythronate <=> 2-Oxo-3-hydroxy-4-phosphobutanoate. 4-Phospho-D-erythronate + NAD+ <=> 2-Oxo-3-hydroxy-4-phosphobutanoate + NADH + H+ (R04210, EC 1.1.1.290). Catalysed by erythronate-4-phosphate dehydrogenase: X970_06435.
(3) 2-Oxo-3-hydroxy-4-phosphobutanoate <=> O-Phospho-4-hydroxy-L-threonine. O-Phospho-4-hydroxy-L-threonine + 2-Oxoglutarate <=> 2-Oxo-3-hydroxy-4-phosphobutanoate + L-Glutamate (R05085, EC 2.6.1.52). Catalysed by phosphoserine aminotransferase: X970_04945.
(4) O-Phospho-4-hydroxy-L-threonine <=> 2-Amino-3-oxo-4-phosphonooxybutyrate. O-Phospho-4-hydroxy-L-threonine + NAD+ <=> 2-Amino-3-oxo-4-phosphonooxybutyrate + NADH + H+ (R05681, EC 1.1.1.262). Catalysed by 4-hydroxythreonine-4-phosphate dehydrogenase: pdxA (X970_00375).
(5) 2-Amino-3-oxo-4-phosphonooxybutyrate <=> 3-Amino-2-oxopropyl phosphate. 2-Amino-3-oxo-4-phosphonooxybutyrate <=> 3-Amino-2-oxopropyl phosphate + CO2 (R07406, EC 1.1.1.262). Catalysed by 4-hydroxythreonine-4-phosphate dehydrogenase: pdxA.
(6) 3-Amino-2-oxopropyl phosphate <=> Pyridoxine phosphate. 3-Amino-2-oxopropyl phosphate + 1-Deoxy-D-xylulose 5-phosphate <=> Pyridoxine phosphate + Orthophosphate + 2 H2O (R05838, EC 2.6.99.2). Catalysed by pyridoxine 5-phosphate synthase: X970_20375.
(7) Pyridoxine phosphate <=> Pyridoxal phosphate. Pyridoxine phosphate + Oxygen <=> Hydrogen peroxide + Pyridoxal phosphate (R00278, EC 1.4.3.5). Catalysed by pyridoxamine 5'-phosphate oxidase: X970_19920.

## Reaction sequence 24
(1) Betaine <=> N,N-Dimethylglycine. Betaine + NADH + H+ + Oxygen <=> N,N-Dimethylglycine + NAD+ + Formaldehyde + H2O (R13016, EC 1.14.13.251). Catalysed by glycine betaine monooxygenase A: X970_27390; glycine betaine monooxygenase B: X970_27395.
(2) N,N-Dimethylglycine <=> Sarcosine. N,N-Dimethylglycine + 2 Oxidized ferredoxin + H2O <=> Sarcosine + Formaldehyde + 2 Reduced ferredoxin + 2 H+ (R13028, EC 1.5.7.3). Catalysed by N,N-dimethylglycine/sarcosine dehydrogenase: X970_27365; N,N-dimethylglycine/sarcosine dehydrogenase ferredoxin subunit: X970_27370; N,N-dimethylglycine/sarcosine catabolism electron transfer flavoprotein subunit alpha: X970_27375; N,N-dimethylglycine/sarcosine catabolism electron transfer flavoprotein subunit beta: X970_27380.
(3) Sarcosine <=> Glycine. Sarcosine + H2O + Oxygen <=> Glycine + Formaldehyde + Hydrogen peroxide (R00610, EC 1.5.3.1). Catalysed by sarcosine oxidase, subunit alpha: X970_15385, X970_27440; sarcosine oxidase, subunit beta: X970_15375, X970_27430; sarcosine oxidase, subunit delta: X970_15380, X970_27435; sarcosine oxidase, subunit gamma: X970_15390, X970_27445. Alternatively: Sarcosine + Tetrahydrofolate + Oxygen <=> Glycine + 5,10-Methylenetetrahydrofolate + Hydrogen peroxide (R12967, EC 1.5.3.24). Catalysed by sarcosine oxidase, subunit alpha: X970_15385, X970_27440; sarcosine oxidase, subunit beta: X970_15375, X970_27430; sarcosine oxidase, subunit delta: X970_15380, X970_27435; sarcosine oxidase, subunit gamma: X970_15390, X970_27445. Alternatively: Sarcosine + 2 Oxidized ferredoxin + H2O <=> Glycine + Formaldehyde + 2 Reduced ferredoxin + 2 H+ (R13029, EC 1.5.7.3). Catalysed by N,N-dimethylglycine/sarcosine dehydrogenase: X970_27365; N,N-dimethylglycine/sarcosine dehydrogenase ferredoxin subunit: X970_27370; N,N-dimethylglycine/sarcosine catabolism electron transfer flavoprotein subunit alpha: X970_27375; N,N-dimethylglycine/sarcosine catabolism electron transfer flavoprotein subunit beta: X970_27380.
(4) Glycine <=> L-Serine. 5,10-Methylenetetrahydrofolate + Glycine + H2O <=> Tetrahydrofolate + L-Serine (R00945, EC 2.1.2.1). Catalysed by glycine hydroxymethyltransferase: glyA (X970_01740), glyA (X970_27425).
(5) L-Serine <=> Pyruvate. L-Serine <=> Pyruvate + Ammonia (R00220, EC 4.3.1.17, 4.3.1.19). Catalysed by L-serine dehydratase: X970_03285, X970_12915, X970_27290; threonine dehydratase: eutB (X970_01995), X970_13620, X970_24315; L-serine/L-threonine ammonia-lyase: X970_13940.

## Reaction sequence 25
(1) D-Fructose 6-phosphate <=> D-Glucosamine 6-phosphate. L-Glutamine + D-Fructose 6-phosphate <=> L-Glutamate + D-Glucosamine 6-phosphate (R00768, EC 2.6.1.16). Catalysed by glutamine---fructose-6-phosphate transaminase (isomerizing): X970_25560.
(2) D-Glucosamine 6-phosphate <=> alpha-D-Glucosamine 1-phosphate. alpha-D-Glucosamine 1-phosphate <=> D-Glucosamine 6-phosphate (R02060, EC 5.4.2.10). Catalysed by phosphoglucosamine mutase: glmM (X970_22150).
(3) alpha-D-Glucosamine 1-phosphate <=> N-Acetyl-alpha-D-glucosamine 1-phosphate. Acetyl-CoA + alpha-D-Glucosamine 1-phosphate <=> CoA + N-Acetyl-alpha-D-glucosamine 1-phosphate (R05332, EC 2.3.1.157). Catalysed by bifunctional UDP-N-acetylglucosamine pyrophosphorylase / glucosamine-1-phosphate N-acetyltransferase: glmU (X970_25570).
(4) N-Acetyl-alpha-D-glucosamine 1-phosphate <=> UDP-N-acetyl-alpha-D-glucosamine. UTP + N-Acetyl-alpha-D-glucosamine 1-phosphate <=> Diphosphate + UDP-N-acetyl-alpha-D-glucosamine (R00416, EC 2.7.7.23). Catalysed by bifunctional UDP-N-acetylglucosamine pyrophosphorylase / glucosamine-1-phosphate N-acetyltransferase: glmU.
(5) UDP-N-acetyl-alpha-D-glucosamine <=> UDP-N-acetyl-3-(1-carboxyvinyl)-D-glucosamine. Phosphoenolpyruvate + UDP-N-acetyl-alpha-D-glucosamine <=> UDP-N-acetyl-3-(1-carboxyvinyl)-D-glucosamine + Orthophosphate (R00660, EC 2.5.1.7). Catalysed by UDP-N-acetylglucosamine 1-carboxyvinyltransferase: X970_03175.
(6) UDP-N-acetyl-3-(1-carboxyvinyl)-D-glucosamine <=> UDP-N-acetylmuramate. UDP-N-acetylmuramate + NAD+ <=> UDP-N-acetyl-3-(1-carboxyvinyl)-D-glucosamine + NADH + H+ (R03191, EC 1.3.1.98). Catalysed by UDP-N-acetylmuramate dehydrogenase: X970_05625. Alternatively: UDP-N-acetylmuramate + NADP+ <=> UDP-N-acetyl-3-(1-carboxyvinyl)-D-glucosamine + NADPH + H+ (R03192, EC 1.3.1.98). Catalysed by UDP-N-acetylmuramate dehydrogenase: X970_05625.

## Reaction sequence 26
(1) Chorismate <=> Anthranilate. Chorismate + Ammonia <=> Anthranilate + Pyruvate + H2O (R00985, EC 4.1.3.27). Catalysed by anthranilate synthase component I: X970_00450; anthranilate synthase component II: X970_00465. Alternatively: Chorismate + L-Glutamine <=> Anthranilate + Pyruvate + L-Glutamate (R00986, EC 4.1.3.27). Catalysed by anthranilate synthase component I: X970_00450; anthranilate synthase component II: X970_00465.
(2) Anthranilate <=> N-(5-Phospho-D-ribosyl)anthranilate. N-(5-Phospho-D-ribosyl)anthranilate + Diphosphate <=> Anthranilate + 5-Phospho-alpha-D-ribose 1-diphosphate (R01073, EC 2.4.2.18). Catalysed by anthranilate phosphoribosyltransferase: trpD (X970_00470).
(3) N-(5-Phospho-D-ribosyl)anthranilate <=> 1-(2-Carboxyphenylamino)-1-deoxy-D-ribulose 5-phosphate (R03509, EC 5.3.1.24). Catalysed by phosphoribosylanthranilate isomerase: X970_05890.
(4) 1-(2-Carboxyphenylamino)-1-deoxy-D-ribulose 5-phosphate <=> Indoleglycerol phosphate. 1-(2-Carboxyphenylamino)-1-deoxy-D-ribulose 5-phosphate <=> Indoleglycerol phosphate + CO2 + H2O (R03508, EC 4.1.1.48). Catalysed by indole-3-glycerol phosphate synthase: trpC (X970_00475).
(5) Indoleglycerol phosphate <=> L-Tryptophan. L-Serine + Indoleglycerol phosphate <=> L-Tryptophan + D-Glyceraldehyde 3-phosphate + H2O (R02722, EC 4.2.1.20). Catalysed by tryptophan synthase alpha chain: trpA (X970_26070); tryptophan synthase beta chain: X970_26075.

## Reaction sequence 27
(1) L-Glutamate <=> N-Acetyl-L-glutamate. Acetyl-CoA + L-Glutamate <=> CoA + N-Acetyl-L-glutamate (R00259, EC 2.3.1.1). Catalysed by glutamate N-acetyltransferase / amino-acid N-acetyltransferase: argJ (X970_21035); amino-acid N-acetyltransferase: X970_24520.
(2) N-Acetyl-L-glutamate <=> N-Acetyl-L-glutamate 5-phosphate. ATP + N-Acetyl-L-glutamate <=> ADP + N-Acetyl-L-glutamate 5-phosphate (R02649, EC 2.7.2.8). Catalysed by acetylglutamate kinase: X970_25030.
(3) N-Acetyl-L-glutamate 5-phosphate <=> N-Acetyl-L-glutamate 5-semialdehyde. N-Acetyl-L-glutamate 5-semialdehyde + Orthophosphate + NADP+ <=> N-Acetyl-L-glutamate 5-phosphate + NADPH + H+ (R03443, EC 1.2.1.38). Catalysed by N-acetyl-gamma-glutamyl-phosphate reductase: argC (X970_00525), X970_14665.
(4) N-Acetyl-L-glutamate 5-semialdehyde <=> N-Acetylornithine. N-Acetylornithine + 2-Oxoglutarate <=> N-Acetyl-L-glutamate 5-semialdehyde + L-Glutamate (R02283, EC 2.6.1.11). Catalysed by acetylornithine/N-succinyldiaminopimelate aminotransferase: argD.
(5) N-Acetylornithine <=> L-Ornithine. N-Acetylornithine + H2O <=> Acetate + L-Ornithine (R00669, EC 3.5.1.16). Catalysed by acetylornithine deacetylase: X970_14365, X970_24525. Alternatively: N-Acetylornithine + L-Glutamate <=> L-Ornithine + N-Acetyl-L-glutamate (R02282, EC 2.3.1.35). Catalysed by glutamate N-acetyltransferase / amino-acid N-acetyltransferase: argJ.

## Reaction sequence 28
(1) Uracil <=> 5,6-Dihydrouracil. 5,6-Dihydrouracil + NAD+ <=> Uracil + NADH + H+ (R00977, EC 1.3.1.1). Catalysed by dihydropyrimidine dehydrogenase (NAD+) subunit PreT: X970_16050; dihydropyrimidine dehydrogenase (NAD+) subunit PreA: X970_16055.
(2) 5,6-Dihydrouracil <=> 3-Ureidopropionate. 5,6-Dihydrouracil + H2O <=> 3-Ureidopropionate (R02269, EC 3.5.2.2). Catalysed by dihydropyrimidinase: X970_16045.
(3) 3-Ureidopropionate <=> beta-Alanine. 3-Ureidopropionate + H2O <=> beta-Alanine + CO2 + Ammonia (R00905, EC 3.5.1.6). Catalysed by beta-ureidopropionase / N-carbamoyl-L-amino-acid hydrolase: X970_08385, X970_16035.
(4) New starting compound: Thymine <=> (R)-5,6-Dihydrothymine. (R)-5,6-Dihydrothymine + NAD+ <=> Thymine + NADH + H+ (R11026, EC 1.3.1.1). Catalysed by dihydropyrimidine dehydrogenase (NAD+) subunit PreT: X970_16050; dihydropyrimidine dehydrogenase (NAD+) subunit PreA: X970_16055.
(5) (R)-5,6-Dihydrothymine <=> (R)-3-Ureidoisobutyrate. (R)-5,6-Dihydrothymine + H2O <=> (R)-3-Ureidoisobutyrate (R03055, EC 3.5.2.2). Catalysed by dihydropyrimidinase: X970_16045.
(6) (R)-3-Ureidoisobutyrate <=> (R)-3-Amino-2-methylpropanoate. (R)-3-Ureidoisobutyrate + H2O <=> (R)-3-Amino-2-methylpropanoate + CO2 + Ammonia (R04666, EC 3.5.1.6). Catalysed by beta-ureidopropionase / N-carbamoyl-L-amino-acid hydrolase: X970_08385, X970_16035.

## Reaction sequence 29
(1) Acetyl-CoA + Oxaloacetate <=> Citrate. Reaction R00351 (gltA, X970_07520), as in step 1 of reaction sequence 3.
(2) Citrate <=> cis-Aconitate. Reaction R01325 (X970_06415, X970_07540), as in step 2 of reaction sequence 3.
(3) cis-Aconitate <=> Isocitrate. Reaction R01900 (X970_06415, X970_07540), as in step 2 of reaction sequence 3.
(4) Isocitrate <=> Glyoxylate. Isocitrate <=> Succinate + Glyoxylate (R00479, EC 4.1.3.1). Catalysed by isocitrate/methylisocitrate lyase: X970_16440.
(5) Acetyl-CoA + Glyoxylate <=> (S)-Malate. (S)-Malate + CoA <=> Acetyl-CoA + H2O + Glyoxylate (R00472, EC 2.3.3.9). Catalysed by malate synthase: X970_00085, X970_15130.
(6) (S)-Malate <=> Oxaloacetate. Reaction R00342 (X970_01675), as in step 10 of reaction sequence 3.

## Reaction sequence 30
(1) L-Aspartate <=> 4-Phospho-L-aspartate. Reaction R00480 (X970_18010), as in step 1 of reaction sequence 9.
(2) 4-Phospho-L-aspartate <=> L-Aspartate 4-semialdehyde. Reaction R02291 (X970_05870), as in step 2 of reaction sequence 9.
(3) L-Aspartate 4-semialdehyde <=> L-Homoserine. L-Homoserine + NAD+ <=> L-Aspartate 4-semialdehyde + NADH + H+ (R01773, EC 1.1.1.3). Catalysed by homoserine dehydrogenase: X970_01720, X970_03735. Alternatively: L-Homoserine + NADP+ <=> L-Aspartate 4-semialdehyde + NADPH + H+ (R01775, EC 1.1.1.3). Catalysed by homoserine dehydrogenase: X970_01720, X970_03735.
(4) L-Homoserine <=> O-Phospho-L-homoserine. ATP + L-Homoserine <=> ADP + O-Phospho-L-homoserine (R01771, EC 2.7.1.39). Catalysed by homoserine kinase type II: X970_26270.
(5) O-Phospho-L-homoserine <=> L-Threonine. O-Phospho-L-homoserine + H2O <=> L-Threonine + Orthophosphate (R01466, EC 4.2.3.1). Catalysed by threonine synthase: X970_01710, X970_03740.

## Reaction sequence 31
(1) UDP <=> dUDP. Reaction R02018 (X970_19385, X970_19390), as in step 7 of reaction sequence 17.
(2) dUDP <=> dUTP. Reaction R02331 (X970_02795), as in step 8 of reaction sequence 17.
(3) dUTP <=> dUMP. dUTP + H2O <=> dUMP + Diphosphate (R02100, EC 3.6.1.23). Catalysed by dUTP diphosphatase: X970_25020.
(4) dUMP <=> dTMP. dUMP + 5,10-Methylenetetrahydrofolate <=> Dihydrofolate + dTMP (R02101, EC 2.1.1.45). Catalysed by thymidylate synthase: thyA (X970_24275).
(5) dTMP <=> dTDP. ATP + dTMP <=> ADP + dTDP (R02094, EC 2.7.4.9). Catalysed by dTMP kinase: tmk (X970_05700).
(6) dTDP <=> dTTP. ATP + dTDP <=> ADP + dTTP (R02093, EC 2.7.4.6). Catalysed by nucleoside-diphosphate kinase: X970_02795.

## Reaction sequence 32 (genes listed for only part of it)
(1) AMP <=> IMP. Reaction R00181. No gene is listed for this step.
(2) IMP <=> Inosine. IMP + H2O <=> Inosine + Orthophosphate (R01126, EC 3.1.3.5, 3.1.3.-). Catalysed by 5'-nucleotidase: X970_08290; 5'/3'-nucleotidase: X970_04220; GMP/IMP 5'-nucleotidase: X970_27095.
(3) From the substrate of step 1: AMP <=> Adenosine. AMP + H2O <=> Adenosine + Orthophosphate (R00183, EC 3.1.3.5). Catalysed by 5'-nucleotidase: X970_08290; 5'/3'-nucleotidase: X970_04220.
(4) Adenosine <=> Inosine. Adenosine + H2O <=> Inosine + Ammonia (R01560, EC 3.5.4.4). Catalysed by purine-nucleoside/S-methyl-5'-thioadenosine phosphorylase / adenosine deaminase: X970_01520.
(5) Inosine <=> Hypoxanthine. Inosine + Orthophosphate <=> Hypoxanthine + alpha-D-Ribose 1-phosphate (R01863, EC 2.4.2.1). Catalysed by purine-nucleoside/S-methyl-5'-thioadenosine phosphorylase / adenosine deaminase: X970_01520; purine/pyrimidine-nucleoside phosphorylase: X970_17090.
(6) Hypoxanthine <=> Xanthine. Hypoxanthine + NAD+ + H2O <=> Xanthine + NADH + H+ (R01768, EC 1.17.1.4). Catalysed by xanthine dehydrogenase YagR molybdenum-binding subunit: X970_10100; xanthine dehydrogenase YagS FAD-binding subunit: X970_10105; xanthine dehydrogenase small subunit: X970_17295; xanthine dehydrogenase large subunit: X970_17300; xanthine dehydrogenase YagT iron-sulfur-binding subunit: X970_10110.
(7) Xanthine <=> Urate. Xanthine + NAD+ + H2O <=> Urate + NADH + H+ (R02103, EC 1.17.1.4). Catalysed by xanthine dehydrogenase YagR molybdenum-binding subunit: X970_10100; xanthine dehydrogenase YagS FAD-binding subunit: X970_10105; xanthine dehydrogenase small subunit: X970_17295; xanthine dehydrogenase large subunit: X970_17300; xanthine dehydrogenase YagT iron-sulfur-binding subunit: X970_10110.

## Reaction sequence 33
(1) IMP <=> Xanthosine 5'-phosphate. IMP + NAD+ + H2O <=> Xanthosine 5'-phosphate + NADH + H+ (R01130, EC 1.1.1.205). Catalysed by IMP dehydrogenase: X970_03495.
(2) Xanthosine 5'-phosphate <=> GMP. ATP + Xanthosine 5'-phosphate + Ammonia <=> AMP + Diphosphate + GMP (R01230, EC 6.3.5.2). Catalysed by GMP synthase (glutamine-hydrolysing): guaA (X970_03500), X970_09900. Alternatively: ATP + Xanthosine 5'-phosphate + L-Glutamine + H2O <=> AMP + Diphosphate + GMP + L-Glutamate (R01231, EC 6.3.5.2). Catalysed by GMP synthase (glutamine-hydrolysing): guaA, X970_09900.
(3) GMP <=> GDP. ATP + GMP <=> ADP + GDP (R00332, EC 2.7.4.8). Catalysed by guanylate kinase: X970_25060.
(4) GDP <=> GTP. ATP + GDP <=> ADP + GTP (R00330, EC 2.7.4.6). Catalysed by nucleoside-diphosphate kinase: X970_02795.

## Reaction sequence 34
(1) UMP <=> UDP. ATP + UMP <=> ADP + UDP (R00158, EC 2.7.4.22). Catalysed by uridylate kinase: X970_04090.
(2) UDP <=> UTP. ATP + UDP <=> ADP + UTP (R00156, EC 2.7.4.6). Catalysed by nucleoside-diphosphate kinase: X970_02795.
(3) UTP <=> CTP. ATP + UTP + Ammonia <=> ADP + Orthophosphate + CTP (R00571, EC 6.3.4.2). Catalysed by CTP synthase: pyrG (X970_04170). Alternatively: ATP + UTP + L-Glutamine + H2O <=> ADP + Orthophosphate + CTP + L-Glutamate (R00573, EC 6.3.4.2). Catalysed by CTP synthase: pyrG.
(4) CTP <=> CDP. ATP + CDP <=> ADP + CTP (R00570, EC 2.7.4.6). Catalysed by nucleoside-diphosphate kinase: X970_02795.

## Reaction sequence 35
(1) L-Tyrosine <=> 3-(4-Hydroxyphenyl)pyruvate. L-Tyrosine + 2-Oxoglutarate <=> 3-(4-Hydroxyphenyl)pyruvate + L-Glutamate (R00734, EC 2.6.1.57, 2.6.1.9). Catalysed by histidinol-phosphate aminotransferase: X970_03190; aromatic-amino-acid transaminase: X970_05750, X970_14460.
(2) 3-(4-Hydroxyphenyl)pyruvate <=> Homogentisate. 3-(4-Hydroxyphenyl)pyruvate + Oxygen <=> Homogentisate + CO2 (R02521, EC 1.13.11.27). Catalysed by 4-hydroxyphenylpyruvate dioxygenase: X970_13560.
(3) Homogentisate <=> 4-Maleylacetoacetate. Homogentisate + Oxygen <=> 4-Maleylacetoacetate (R02519, EC 1.13.11.5). Catalysed by homogentisate 1,2-dioxygenase: X970_21540.
(4) 4-Maleylacetoacetate <=> 4-Fumarylacetoacetate (R03181, EC 5.2.1.2). Catalysed by maleylacetoacetate isomerase: X970_21530.
(5) 4-Fumarylacetoacetate <=> Acetoacetate + Fumarate. Acetoacetate + Fumarate <=> 4-Fumarylacetoacetate + H2O (R01364, EC 3.7.1.2). Catalysed by fumarylacetoacetase: X970_21535.

## Reaction sequence 36
(1) L-Histidine <=> Urocanate. L-Histidine <=> Urocanate + Ammonia (R01168, EC 4.3.1.3). Catalysed by histidine ammonia-lyase: X970_09640, X970_23720.
(2) Urocanate <=> 4-Imidazolone-5-propanoate. 4-Imidazolone-5-propanoate <=> Urocanate + H2O (R02914, EC 4.2.1.49). Catalysed by urocanate hydratase: X970_23725.
(3) 4-Imidazolone-5-propanoate <=> N-Formimino-L-glutamate. 4-Imidazolone-5-propanoate + H2O <=> N-Formimino-L-glutamate (R02288, EC 3.5.2.7). Catalysed by imidazolonepropionase: X970_23710.
(4) N-Formimino-L-glutamate <=> N-Formyl-L-glutamate. N-Formimino-L-glutamate + H2O <=> N-Formyl-L-glutamate + Ammonia (R02286, EC 3.5.3.13). Catalysed by formimidoylglutamate deiminase: X970_23740.
(5) N-Formyl-L-glutamate <=> L-Glutamate. N-Formyl-L-glutamate + H2O <=> Formate + L-Glutamate (R00525, EC 3.5.1.68). Catalysed by N-formylglutamate deformylase: X970_23705.

## Reaction sequence 37
(1) L-Aspartate <=> Iminoaspartate. L-Aspartate + Oxygen <=> Iminoaspartate + Hydrogen peroxide (R00481, EC 1.4.3.16). Catalysed by L-aspartate oxidase: X970_20430.
(2) Iminoaspartate <=> Quinolinate. Quinolinate + 2 H2O + Orthophosphate <=> Iminoaspartate + Glycerone phosphate (R04292, EC 2.5.1.72). Catalysed by quinolinate synthase: X970_19110.
(3) Quinolinate <=> Nicotinate D-ribonucleotide. Nicotinate D-ribonucleotide + Diphosphate + CO2 <=> Quinolinate + 5-Phospho-alpha-D-ribose 1-diphosphate (R03348, EC 2.4.2.19). Catalysed by nicotinate-nucleotide pyrophosphorylase (carboxylating): X970_02430.
(4) Nicotinate D-ribonucleotide <=> Deamino-NAD+. ATP + Nicotinate D-ribonucleotide <=> Diphosphate + Deamino-NAD+ (R03005, EC 2.7.7.18). Catalysed by nicotinate-nucleotide adenylyltransferase: X970_22580.
(5) Deamino-NAD+ <=> NAD+. ATP + Deamino-NAD+ + Ammonia <=> AMP + Diphosphate + NAD+ (R00189, EC 6.3.1.5). Catalysed by NAD+ synthase: X970_22890.

## Reaction sequence 38
(1) Pantothenate <=> D-4'-Phosphopantothenate. ATP + Pantothenate <=> ADP + D-4'-Phosphopantothenate (R03018, EC 2.7.1.33). Catalysed by type III pantothenate kinase: X970_00575.
(2) D-4'-Phosphopantothenate <=> (R)-4'-Phosphopantothenoyl-L-cysteine. CTP + D-4'-Phosphopantothenate + L-Cysteine <=> CMP + Diphosphate + (R)-4'-Phosphopantothenoyl-L-cysteine (R04231, EC 6.3.2.5). Catalysed by phosphopantothenoylcysteine decarboxylase / phosphopantothenate---cysteine ligase: X970_25015.
(3) (R)-4'-Phosphopantothenoyl-L-cysteine <=> Pantetheine 4'-phosphate. (R)-4'-Phosphopantothenoyl-L-cysteine <=> Pantetheine 4'-phosphate + CO2 (R03269, EC 4.1.1.36). Catalysed by phosphopantothenoylcysteine decarboxylase / phosphopantothenate---cysteine ligase: X970_25015.

The pathway described above: Metabolic pathways - Pseudomonas monteilii SB3101
KEGG pathway pmot01100
